Path2Models BMID000000140413: Bisphenol degradation
Organism: Pirellula staleyi (strain ATCC 27377 / DSM 6068 / ICPB 4128)
4 reactions and 1 gene.
The model assigns no subsystems; reactions are grouped by the KEGG pathway of their KEGG reaction, so a group may be only a fragment of its pathway. Arrows are two-way because the pipeline did not curate directions.

- H2O + 1,2-bis(4-hydroxyphenyl)propan-2-ol + NAD(+) <=> H(+) + NADH(2-) + bisphenol A + dioxygen in the intracellular. R06883 (EC 1.14.-.-), encoded by Psta_4458. KEGG R06883.
- H2O + 2,3-Bis(4-hydroxyphenyl)-1,2-propanediol + NAD(+) <=> H(+) + NADH(2-) + 2,2-bis(4-hydroxyphenyl)-1-propanol + dioxygen in the intracellular. R06888 (EC 1.14.-.-), encoded by Psta_4458. KEGG R06888.
- Bis(4-hydroxyphenyl)methane <=> Bis(4-hydroxyphenyl)methanol in the intracellular. R09102 (EC 1.14.-.-), encoded by Psta_4458. KEGG R09102.
- 4,4'-Dihydroxybenzophenone <=> 4-Hydroxyphenyl-4-hydroxybenzoate in the intracellular. R09104 (EC 1.14.-.-), encoded by Psta_4458. KEGG R09104.